1499681.0 (lanl/friendlyNets), a genome-scale metabolic model of Collinsella sp. MS5: subsystems with one or two reactions
The model file names no subsystems; reactions are grouped by the subsystem or pathway that their identifiers have in BiGG, VMH, KEGG or MetaCyc, so a group may be only a fragment of its pathway.

- S-Ribosylhomocysteine → Homocysteine + 4-5-dihydroxy-2-3-pentanedione in the cytosol. S-ribosylhomocysteine lyase (EC 4.4.1.21), encoded by MBU9062467.1.
Subsystem: S-adenosyl-L-methionine cycle I

- UTP + Glucose-1-phosphate → PPi + UDP-glucose in the cytosol. UTP:alpha-D-glucose-1-phosphate uridylyltransferase (EC 2.7.7.9), encoded by MBU9063567.1.
- 2 NAD + UDP-glucose + H2O ⇌ 2 NADH + UDPglucuronate + 3 H+ in the cytosol. UDP-glucose:NAD+ 6-oxidoreductase (EC 1.1.1.22), encoded by MBU9063181.1.
Subsystem: Pentose and glucuronate interconversions

- H2O + PPi → 2 Phosphate + H+ in the cytosol. diphosphate phosphohydrolase (EC 3.6.1.1), encoded by MBU9063454.1.
Subsystem: (aminomethyl)phosphonate degradation

- ATP + Acetate ⇌ Acetylphosphate + ADP in the cytosol. ATP:acetate phosphotransferase (EC 2.7.2.1, 2.7.2.15), encoded by MBU9062898.1 or MBU9062897.1.
- Phosphate + Acetyl-CoA ⇌ CoA + Acetylphosphate in the cytosol. acetyl-CoA:phosphate acetyltransferase (EC 2.3.1.8), encoded by MBU9062899.1.
Subsystem: Taurine and hypotaurine metabolism

- Acetaldehyde + NAD + CoA ⇌ NADH + Acetyl-CoA + H+ in the cytosol. acetaldehyde:NAD+ oxidoreductase (CoA-acetylating) (EC 1.2.1.10), encoded by MBU9063286.1 or MBU9063286.1 or MBU9063738.1 or MBU9062032.1.
- 2-Oxoglutarate + L-Phenylalanine ⇌ L-Glutamate + Phenylpyruvate in the cytosol. L-Phenylalanine:2-oxoglutarate aminotransferase (EC 2.6.1.1, 2.6.1.5, 2.6.1.57), encoded by MBU9063710.1 or MBU9062612.1 or MBU9063564.1 or MBU9063463.1 or MBU9062035.1 or MBU9062869.1 or MBU9063710.1 or MBU9063492.1.
Subsystem: Phenylalanine metabolism

- L-Aspartate4-semialdehyde + Pyruvate → Dihydrodipicolinate + 2 H2O + H+ in the cytosol. L-Aspartate-4-semialdehyde hydro-lyase (adding pyruvate and cyclizing) (EC 4.2.1.52), encoded by MBU9062875.1.
Subsystem: L-lysine biosynthesis I

- Glycerol [cytosol] ⇌ Glycerol [extracellular space]. glycerol transport in/out via diffusion reversible, encoded by MBU9062235.1.
Subsystem: glycerol degradation I

- Riboflavin + ATP → FMN + ADP + H+ in the cytosol. ATP:riboflavin 5'-phosphotransferase (EC 2.7.1.26), encoded by MBU9063062.1.
- ATP + FMN → FAD + PPi in the cytosol. ATP:FMN adenylyltransferase (EC 2.7.7.2), encoded by MBU9063062.1.
Subsystem: Riboflavin metabolism

- tRNA(Pro) + ATP + L-Proline → L-Prolyl-tRNA(Pro) + PPi + AMP + 2 H+ in the cytosol. L-Proline:tRNA(Pro) ligase (AMP-forming) (EC 6.1.1.15), encoded by MBU9063288.1.
Subsystem: Aminoacyl-tRNA biosynthesis

- Isopentenyldiphosphate + Farnesyldiphosphate → trans,trans,cis-Geranylgeranyl diphosphate + PPi + H+ in the cytosol. Farnesyl diphosphate:Isopentenyl diphosphate farnesyl cistransferase (EC 2.5.1.-), encoded by MBU9063293.1.
Subsystem: rubber biosynthesis

- Phosphoenolpyruvate + Glycerone ⇌ Pyruvate + Glycerone-phosphate in the cytosol. Phosphoenolpyruvate:glycerone phosphotransferase (EC 2.7.1.121), encoded by MBU9063116.1.
Subsystem: glycerol degradation V

- H2O + Cys-Gly ⇌ Glycine + L-Cysteine in the cytosol. L-cysteinylglycine dipeptidase (EC 3.4.11.1, 3.4.11.2, 3.4.11.23), encoded by MBU9063728.1 or MBU9062793.1 or MBU9063010.1 or MBU9063106.1.
Subsystem: Glutathione metabolism

- ADP [cytosol] + Phosphate [cytosol] + 4 H+ [extracellular space] ⇌ H2O [cytosol] + ATP [cytosol] + 3 H+ [cytosol]. F(1)-ATPase (EC 3.6.3.14, 7.1.2.2), encoded by MBU9063630.1 or MBU9063632.1 or MBU9063631.1 or (MBU9063629.1 and MBU9063626.1 and MBU9063627.1 and MBU9063625.1 and MBU9063628.1).
Subsystem: ATP biosynthesis

- L-Alanine ⇌ D-Alanine in the cytosol. alanine racemase (EC 5.1.1.1), encoded by MBU9062884.1 or MBU9063830.1.
- ATP + 2 D-Alanine → ADP + Phosphate + H+ + Ala-Ala in the cytosol. D-AlanineD-Alanine ligase (ADP-forming) (EC 6.3.2.4), encoded by MBU9062568.1.
Subsystem: D-Alanine metabolism

- NADH + H+ + Ubiquinone-8 → NAD + Ubiquinol-8 in the cytosol. dihydronicotinamide adenine dinucleotide-coenzyme Q reductase (EC 1.6.5.2, 1.6.5.3, 1.6.5.9), encoded by MBU9062114.1.
Subsystem: aerobic respiration I (cytochrome c)

- UDP-N-acetylglucosamine + Undecaprenylphosphate ⇌ Undecaprenyl diphospho N-acetyl-glucosamine + UMP in the cytosol. UDP-N-acetyl-D-glucosamine:undecaprenyl-phosphate N-acetyl-D-glucosamine phosphotransferase (EC 2.7.8.33), encoded by MBU9062626.1.
Subsystem: enterobacterial common antigen biosynthesis

- Selenide + H2O + ATP → Selenophosphate + Phosphate + AMP + 2 H+ in the cytosol. ATP:selenide, water phosphotransferase (EC 2.7.9.3), encoded by MBU9062975.1.
Subsystem: Selenocompound metabolism

- 4-Carboxymuconolactone + H+ → 3-oxoadipate-enol-lactone + CO2 in the cytosol. 4-Carboxymuconolactone carboxy-lyase (EC 4.1.1.44), encoded by MBU9062130.1.
Subsystem: Benzoate degradation

- beta-Alanine + NADH + 2 H+ ⇌ 3-Aminopropanal + H2O + NAD in the cytosol. 3-aminopropanal:NAD+ oxidoreductase (EC 1.2.1.-, 1.2.1.19, 1.2.1.3), encoded by MBU9062031.1 or MBU9062015.1.
Subsystem: beta-Alanine metabolism

- UDP-N-acetylglucosamine + H+ + HMA → UDP-3-O-(beta-hydroxymyristoyl)-N-acetylglucosamine + ACP in the cytosol. (R)-3-Hydroxytetradecanoly-[acyl-carrier-protein]:UDP-N-acetyl-glucosamine 3-O-(3-hydroxytetradecanoyl)transferase (EC 2.3.1.129), encoded by MBU9063074.1 or MBU9063578.1.
Subsystem: Lipopolysaccharide biosynthesis

- Decanoate + ATP + ACP → PPi + AMP + H+ + Decanoyl-ACP in the cytosol. acyl-[acyl-carrier-protein] synthetase  (n-C10:0) (EC 6.2.1.20), encoded by MBU9063074.1 or MBU9063578.1.
Subsystem: 9-decynoate biosynthesis

- ATP + Sedoheptulose7-phosphate → ADP + H+ + Sedoheptulose 1,7-bisphosphate in the cytosol. ATP:Sedoheptulose 7-phosphate 1-phosphotransferase (EC 2.7.1.11), encoded by MBU9063722.1.
Subsystem: sedoheptulose bisphosphate bypass

- (2R,5Z)-4-methyl-5-[2-(phosphonatooxy)ethylidene]-2,5-dihydro-1,3-thiazole-2-carboxylate + 2 H+ + 4-Amino-2-methyl-5-diphosphomethylpyrimidine → CO2 + PPi + Thiamine phosphate in the cytosol. thiamin phosphate synthase (EC 2.5.1.3), encoded by MBU9062062.1.
Subsystem: thiamine diphosphate biosynthesis I (E. coli)

- Oxidized-flavodoxins + H2O + 1-Hydroxy-2-methyl-2-butenyl 4-diphosphate ⇌ Reduced-flavodoxins + 2 H+ + 2-C-methyl-D-erythritol2-4-cyclodiphosphate in the cytosol. rxn43581_c0 (EC 1.17.7.3), encoded by MBU9063289.1.
Subsystem: methylerythritol phosphate pathway I

- Phosphate + Maltotetraose → Glucose-1-phosphate + Amylotriose in the cytosol. maltodextrin phosphorylase (EC 2.4.1.1), encoded by MBU9063816.1 or MBU9063162.1.
Subsystem: glycogen degradation I

- Carbamate + 2 H+ → CO2 + NH3 in the cytosol. carbamate hydro-lyase (EC 3.5.1.110, 4.2.1.104), no gene assigned.
- 2 H+ + Nitrite + Cytochrome c2+ → NO + H2O + Cytochrome c3+ in the cytosol. nitric-oxide:ferricytochrome-c oxidoreductase (EC 1.7.2.1), no gene assigned.
Subsystem: Nitrogen metabolism

- 2-Oxo-6-aminocaproate → delta1-Piperideine-2-carboxylate + H2O + H+ in the cytosol. 6-Amino-2-oxohexanoate cyclation, no gene assigned.
Subsystem: Lysine degradation

- 2-Amino-3-carboxymuconate semialdehyde → H2O + Quinolinate in the cytosol. rxn02989, no gene assigned.
Subsystem: Tryptophan metabolism

- H2O2 + 2-Oxo-6-aminocaproate → 5-Aminopentanoate + H2O + CO2 in the cytosol. RXN-8243, no gene assigned.
Subsystem: L-lysine degradation VII

- UDP-N-acetyl-D-mannosamine + Undecaprenyl diphospho N-acetyl-glucosamine → N-Acetyl-beta-D-mannosaminyl-1,4-N-acetyl-D- glucosaminyldiphosphoundecaprenol + UDP in the cytosol. UDP-N-acetyl-D-mannosamine:N-acetyl-beta-D-glucosaminyldiphosphoundecaprenol beta-1,4-N-acetylmannosaminyltransferase (EC 2.4.1.187), no gene assigned.
Subsystem: poly(ribitol phosphate) wall teichoic acid biosynthesis I (B. subtilis)

- Pyruvate + L-Tyrosine → L-Alanine + p-hydroxyphenylpyruvate in the cytosol. L-tyrosine:pyruvate aminotransferase (EC 2.6.1.58), no gene assigned.
Subsystem: Tyrosine metabolism

- Phosphate + Oxaloacetate → Phosphoenolpyruvate + H2CO3 in the cytosol. phosphate:oxaloacetate carboxy-lyase (phosphorylating) (EC 4.1.1.31), no gene assigned.
Subsystem: mixed acid fermentation

- Dehydroalanine → 2-iminiopropanoate in the cytosol. rxn41492_c0, no gene assigned.
- H2O + 2-iminiopropanoate → NH3 + Pyruvate in the cytosol. rxn44493_c0, no gene assigned.
Subsystem: L-methionine biosynthesis I

- L-Cysteine → H+ + H2S + Dehydroalanine in the cytosol. rxn47875_c0, no gene assigned.
Subsystem: L-cysteine degradation II

- S-Sulfanylglutathione + O2 → (2S)-2-azaniumyl-5-{[(2R)-1-[(carboxylatomethyl)amino]-1-oxo-3-(sulfinatosulfanyl)propan-2-yl]amino}-5-oxopentanoate + H+ in the cytosol. S-sulfanylglutathione:oxygen oxidoreductase, no gene assigned.
- H2O + (2S)-2-azaniumyl-5-{[(2R)-1-[(carboxylatomethyl)amino]-1-oxo-3-(sulfinatosulfanyl)propan-2-yl]amino}-5-oxopentanoate → GSH + Sulfite in the cytosol. rxn41401_c0, no gene assigned.
Subsystem: sulfide oxidation III (persulfide dioxygenase)

- GSH + S → S-Sulfanylglutathione in the cytosol. R08677 (EC 1.13.11.18), no gene assigned.
Subsystem: sulfur oxidation II (Fe+3-dependent)